A KEGG organism pathway
Organism: Paenibacillus salivarius (Prokaryotes > Bacteria > Bacilli > Paenibacillus)
The steps and any description are KEGG's general ones. This genome's genes are matched to them by orthology.
Only part of this genome's gene assignments is listed here.

Reaction sequence 1 (genes listed for only part of it):
Step 1: D-Fructose 6-phosphate <=> D-Glucosamine 6-phosphate. Reaction R00768.
Step 2: D-Glucosamine 6-phosphate <=> alpha-D-Glucosamine 1-phosphate. Reaction R02060.
Step 3: alpha-D-Glucosamine 1-phosphate <=> N-Acetyl-alpha-D-glucosamine 1-phosphate. Acetyl-CoA + alpha-D-Glucosamine 1-phosphate <=> CoA + N-Acetyl-alpha-D-glucosamine 1-phosphate (R05332, EC 2.3.1.157). Catalysed by bifunctional UDP-N-acetylglucosamine pyrophosphorylase / glucosamine-1-phosphate N-acetyltransferase: glmU (ACSFXJ_00190).
Step 4: N-Acetyl-alpha-D-glucosamine 1-phosphate <=> UDP-N-acetyl-alpha-D-glucosamine. UTP + N-Acetyl-alpha-D-glucosamine 1-phosphate <=> Diphosphate + UDP-N-acetyl-alpha-D-glucosamine (R00416, EC 2.7.7.23). Catalysed by bifunctional UDP-N-acetylglucosamine pyrophosphorylase / glucosamine-1-phosphate N-acetyltransferase: glmU.

Reaction sequence 2 (genes listed for only part of it):
Step 1: Ammonia <=> L-Glutamine. ATP + L-Glutamate + Ammonia <=> ADP + Orthophosphate + L-Glutamine (R00253, EC 6.3.1.2). Catalysed by glutamine synthetase: glnA (ACSFXJ_11985).
Step 2: L-Glutamine <=> Carbamoyl phosphate. 2 ATP + L-Glutamine + HCO3- + H2O <=> 2 ADP + Orthophosphate + L-Glutamate + Carbamoyl phosphate (R00575, EC 6.3.5.5). Catalysed by carbamoyl-phosphate synthase large subunit: carB (ACSFXJ_09755); carbamoyl-phosphate synthase small subunit: carA (ACSFXJ_09750).
Step 3: Carbamoyl phosphate <=> L-Citrulline. Reaction R01398.
Step 4: L-Citrulline <=> N-(L-Arginino)succinate. Reaction R01954.
Step 5: N-(L-Arginino)succinate <=> L-Arginine. N-(L-Arginino)succinate <=> Fumarate + L-Arginine (R01086, EC 4.3.2.1). Catalysed by argininosuccinate lyase: argH (ACSFXJ_23335).
Step 6: L-Arginine <=> CO2 + Ammonia. Reaction R13308.

Reaction sequence 3 (genes listed for only part of it):
Step 1: beta-D-Glucose 6-phosphate <=> D-Glucono-1,5-lactone 6-phosphate. Reaction R02736 or R10907.
Step 2: D-Glucono-1,5-lactone 6-phosphate <=> 6-Phospho-D-gluconate. Reaction R02035.
Step 3: 6-Phospho-D-gluconate <=> D-Ribulose 5-phosphate. 6-Phospho-D-gluconate + NADP+ <=> D-Ribulose 5-phosphate + CO2 + NADPH + H+ (R01528, EC 1.1.1.44). Catalysed by 6-phosphogluconate dehydrogenase: gndA (ACSFXJ_09980). Alternatively: 6-Phospho-D-gluconate + NAD+ <=> D-Ribulose 5-phosphate + CO2 + NADH + H+ (R10221, EC 1.1.1.343). Catalysed by 6-phosphogluconate dehydrogenase: gndA.

Further reactions:
Acetyl-[acyl-carrier protein] + Malonyl-[acyl-carrier protein] <=> Acetoacetyl-[acp]. Acetyl-[acyl-carrier protein] + Malonyl-[acyl-carrier protein] <=> Acetoacetyl-[acp] + CO2 + Acyl-carrier protein (R04355, EC 2.3.1.179). Catalysed by 3-oxoacyl-[acyl-carrier-protein] synthase II: fabF (ACSFXJ_15870).
Butyryl-[acp] + Malonyl-[acyl-carrier protein] <=> 3-Oxohexanoyl-[acp]. Butyryl-[acp] + Malonyl-[acyl-carrier protein] <=> 3-Oxohexanoyl-[acp] + CO2 + Acyl-carrier protein (R04952, EC 2.3.1.179). Catalysed by 3-oxoacyl-[acyl-carrier-protein] synthase II: fabF.
Hexanoyl-[acp] + Malonyl-[acyl-carrier protein] <=> 3-Oxooctanoyl-[acp]. Hexanoyl-[acp] + Malonyl-[acyl-carrier protein] <=> 3-Oxooctanoyl-[acp] + CO2 + Acyl-carrier protein (R04957, EC 2.3.1.179). Catalysed by 3-oxoacyl-[acyl-carrier-protein] synthase II: fabF.
Octanoyl-[acp] + Malonyl-[acyl-carrier protein] <=> 3-Oxodecanoyl-[acp]. Octanoyl-[acp] + Malonyl-[acyl-carrier protein] <=> 3-Oxodecanoyl-[acp] + CO2 + Acyl-carrier protein (R04960, EC 2.3.1.179). Catalysed by 3-oxoacyl-[acyl-carrier-protein] synthase II: fabF.
Decanoyl-[acp] + Malonyl-[acyl-carrier protein] <=> 3-Oxododecanoyl-[acp]. Decanoyl-[acp] + Malonyl-[acyl-carrier protein] <=> 3-Oxododecanoyl-[acp] + CO2 + Acyl-carrier protein (R04963, EC 2.3.1.179). Catalysed by 3-oxoacyl-[acyl-carrier-protein] synthase II: fabF.
Dodecanoyl-[acyl-carrier protein] + Malonyl-[acyl-carrier protein] <=> 3-Oxotetradecanoyl-[acp]. Dodecanoyl-[acyl-carrier protein] + Malonyl-[acyl-carrier protein] <=> 3-Oxotetradecanoyl-[acp] + CO2 + Acyl-carrier protein (R04726, EC 2.3.1.179). Catalysed by 3-oxoacyl-[acyl-carrier-protein] synthase II: fabF.
Tetradecanoyl-[acp] + Malonyl-[acyl-carrier protein] <=> 3-Oxohexadecanoyl-[acp]. Tetradecanoyl-[acp] + Malonyl-[acyl-carrier protein] <=> 3-Oxohexadecanoyl-[acp] + CO2 + Acyl-carrier protein (R04968, EC 2.3.1.179). Catalysed by 3-oxoacyl-[acyl-carrier-protein] synthase II: fabF.
Acetyl-CoA <=> Malonyl-CoA. ATP + Acetyl-CoA + HCO3- <=> ADP + Orthophosphate + Malonyl-CoA (R00742, EC 6.4.1.2). Catalysed by acetyl-CoA carboxylase, biotin carboxylase subunit: accC (ACSFXJ_10645).
Succinate <=> Fumarate. Quinone + Succinate <=> Hydroquinone + Fumarate (R02164, EC 1.3.5.1). Catalysed by succinate dehydrogenase iron-sulfur subunit: sdhB (ACSFXJ_20855).
Succinate <=> Succinyl-CoA. ATP + Succinate + CoA <=> ADP + Orthophosphate + Succinyl-CoA (R00405, EC 6.2.1.5). Catalysed by succinyl-CoA synthetase alpha subunit: sucD (ACSFXJ_15615); succinyl-CoA synthetase beta subunit: sucC (ACSFXJ_15620).
2-Oxoglutarate <=> Isocitrate. Isocitrate + NADP+ <=> 2-Oxoglutarate + CO2 + NADPH + H+ (R00267, EC 1.1.1.42). Catalysed by isocitrate dehydrogenase: icd (ACSFXJ_17975).
Isocitrate <=> Oxalosuccinate. Isocitrate + NADP+ <=> Oxalosuccinate + NADPH + H+ (R01899, EC 1.1.1.42). Catalysed by isocitrate dehydrogenase: icd.
Oxalosuccinate <=> 2-Oxoglutarate. Oxalosuccinate <=> 2-Oxoglutarate + CO2 (R00268, EC 1.1.1.42). Catalysed by isocitrate dehydrogenase: icd.
3-Phospho-D-glyceroyl phosphate <=> D-Glyceraldehyde 3-phosphate. D-Glyceraldehyde 3-phosphate + Orthophosphate + NAD+ <=> 3-Phospho-D-glyceroyl phosphate + NADH + H+ (R01061, EC 1.2.1.12). Catalysed by glyceraldehyde 3-phosphate dehydrogenase (phosphorylating): gap (ACSFXJ_01035).
D-Glyceraldehyde 3-phosphate <=> Glycerone phosphate (R01015, EC 5.3.1.1). Catalysed by triosephosphate isomerase (TIM): tpiA (ACSFXJ_01045).
L-Methionine <=> S-Adenosyl-L-methionine. Orthophosphate + Diphosphate + S-Adenosyl-L-methionine <=> ATP + L-Methionine + H2O (R00177, EC 2.5.1.6). Catalysed by S-adenosylmethionine synthetase: metK (ACSFXJ_23550).
S-Adenosyl-L-methionine <=> S-Adenosylmethioninamine. S-Adenosyl-L-methionine + H+ <=> S-Adenosylmethioninamine + CO2 (R00178, EC 4.1.1.50). Catalysed by S-adenosylmethionine decarboxylase: speD (ACSFXJ_18875).
5'-Phosphoribosyl-N-formylglycinamide <=> 2-(Formamido)-N1-(5'-phosphoribosyl)acetamidine. ATP + 5'-Phosphoribosyl-N-formylglycinamide + L-Glutamine + H2O <=> ADP + Orthophosphate + 2-(Formamido)-N1-(5'-phosphoribosyl)acetamidine + L-Glutamate (R04463, EC 6.3.5.3). Catalysed by phosphoribosylformylglycinamidine synthase subunit PurS: purS (ACSFXJ_04620); phosphoribosylformylglycinamidine synthase subunit PurL: purL (ACSFXJ_04630).
2-(Formamido)-N1-(5'-phosphoribosyl)acetamidine <=> Aminoimidazole ribotide. ATP + 2-(Formamido)-N1-(5'-phosphoribosyl)acetamidine <=> ADP + Orthophosphate + Aminoimidazole ribotide (R04208, EC 6.3.3.1). Catalysed by phosphoribosylformylglycinamidine cyclo-ligase: purM (ACSFXJ_04640).
1-(5'-Phosphoribosyl)-5-amino-4-(N-succinocarboxamide)-imidazole <=> 1-(5'-Phosphoribosyl)-5-amino-4-imidazolecarboxamide. 1-(5'-Phosphoribosyl)-5-amino-4-(N-succinocarboxamide)-imidazole <=> Fumarate + 1-(5'-Phosphoribosyl)-5-amino-4-imidazolecarboxamide (R04559, EC 4.3.2.2). Catalysed by adenylosuccinate lyase: purB (ACSFXJ_04610).
Pyruvate <=> (S)-2-Acetolactate. (S)-2-Acetolactate + CO2 <=> 2 Pyruvate (R00226, EC 2.2.1.6). Catalysed by acetolactate synthase I/III small subunit: ilvN (ACSFXJ_18650).
2-Oxobutanoate <=> (S)-2-Aceto-2-hydroxybutanoate. Pyruvate + 2-Oxobutanoate <=> (S)-2-Aceto-2-hydroxybutanoate + CO2 (R08648, EC 2.2.1.6). Catalysed by acetolactate synthase I/III small subunit: ilvN.
Phosphoenolpyruvate <=> Pyruvate. ATP + Pyruvate <=> ADP + Phosphoenolpyruvate (R00200, EC 2.7.1.40). Catalysed by pyruvate kinase: pyk (ACSFXJ_02125), pyk (ACSFXJ_18005).
3-(Imidazol-4-yl)-2-oxopropyl phosphate <=> L-Histidinol phosphate. L-Histidinol phosphate + 2-Oxoglutarate <=> 3-(Imidazol-4-yl)-2-oxopropyl phosphate + L-Glutamate (R03243, EC 2.6.1.9). Catalysed by histidinol-phosphate aminotransferase: hisC (ACSFXJ_11225).
L-Glutamate <=> L-Glutamyl-tRNA(Glu). tRNA(Glu) + L-Glutamate + ATP <=> L-Glutamyl-tRNA(Glu) + Diphosphate + AMP (R05578, EC 6.1.1.24). Catalysed by nondiscriminating glutamyl-tRNA synthetase: gltX (ACSFXJ_22975).
L-Glutamyl-tRNA(Glu) <=> (S)-4-Amino-5-oxopentanoate. L-Glutamyl-tRNA(Glu) + NADPH + H+ <=> (S)-4-Amino-5-oxopentanoate + tRNA(Glu) + NADP+ (R04109, EC 1.2.1.70). Catalysed by glutamyl-tRNA reductase: hemA (ACSFXJ_06625).
Malonyl-[acp] methyl ester <=> 3-Ketoglutaryl-[acp] methyl ester. Malonyl-[acp] methyl ester + Malonyl-[acyl-carrier protein] <=> 3-Ketoglutaryl-[acp] methyl ester + CO2 + Acyl-carrier protein (R10115, EC 2.3.1.179). Catalysed by 3-oxoacyl-[acyl-carrier-protein] synthase II: fabF.
Glutaryl-[acp] methyl ester <=> 3-Ketopimeloyl-[acp] methyl ester. Glutaryl-[acp] methyl ester + Malonyl-[acyl-carrier protein] <=> 3-Ketopimeloyl-[acp] methyl ester + CO2 + Acyl-carrier protein (R10119, EC 2.3.1.179). Catalysed by 3-oxoacyl-[acyl-carrier-protein] synthase II: fabF.
6,7-Dimethyl-8-(D-ribityl)lumazine <=> Riboflavin. 2 6,7-Dimethyl-8-(D-ribityl)lumazine <=> Riboflavin + 5-Amino-6-(1-D-ribitylamino)uracil (R00066, EC 2.5.1.9). Catalysed by riboflavin synthase: ribE (ACSFXJ_10920).
4-Phospho-L-aspartate <=> L-Aspartate 4-semialdehyde. L-Aspartate 4-semialdehyde + Orthophosphate + NADP+ <=> 4-Phospho-L-aspartate + NADPH + H+ (R02291, EC 1.2.1.11). Catalysed by aspartate-semialdehyde dehydrogenase: asd (ACSFXJ_13700).
(2S,4S)-4-Hydroxy-2,3,4,5-tetrahydrodipicolinate <=> 2,3,4,5-Tetrahydrodipicolinate. 2,3,4,5-Tetrahydrodipicolinate + NAD+ + H2O <=> (2S,4S)-4-Hydroxy-2,3,4,5-tetrahydrodipicolinate + NADH + H+ (R04198, EC 1.17.1.8). Catalysed by 4-hydroxy-tetrahydrodipicolinate reductase: dapB (ACSFXJ_11320).
(2S,4S)-4-Hydroxy-2,3,4,5-tetrahydrodipicolinate <=> 2,3,4,5-Tetrahydrodipicolinate. 2,3,4,5-Tetrahydrodipicolinate + NADP+ + H2O <=> (2S,4S)-4-Hydroxy-2,3,4,5-tetrahydrodipicolinate + NADPH + H+ (R04199, EC 1.17.1.8). Catalysed by 4-hydroxy-tetrahydrodipicolinate reductase: dapB.
D-Xylulose <=> D-Xylulose 5-phosphate. ATP + D-Xylulose <=> ADP + D-Xylulose 5-phosphate (R01639, EC 2.7.1.17). Catalysed by xylulokinase: xylB (ACSFXJ_02390).
2-C-Methyl-D-erythritol 2,4-cyclodiphosphate <=> 1-Hydroxy-2-methyl-2-butenyl 4-diphosphate. 2-C-Methyl-D-erythritol 2,4-cyclodiphosphate + 2 Reduced ferredoxin <=> 1-Hydroxy-2-methyl-2-butenyl 4-diphosphate + H2O + 2 Oxidized ferredoxin (R08689, EC 1.17.7.1). Catalysed by (E)-4-hydroxy-3-methylbut-2-enyl-diphosphate synthase: ispG (ACSFXJ_06595).
2-C-Methyl-D-erythritol 2,4-cyclodiphosphate <=> 1-Hydroxy-2-methyl-2-butenyl 4-diphosphate. 1-Hydroxy-2-methyl-2-butenyl 4-diphosphate + H2O + Oxidized flavodoxin <=> 2-C-Methyl-D-erythritol 2,4-cyclodiphosphate + Reduced flavodoxin (R10859, EC 1.17.7.3). Catalysed by (E)-4-hydroxy-3-methylbut-2-enyl-diphosphate synthase: ispG.
Anthraniloyl-CoA <=> 2-Methylquinolin-4-ol. Anthraniloyl-CoA + 2 Malonyl-CoA <=> 2-Methylquinolin-4-ol + 3 CO2 + 3 CoA (R12049, EC 2.3.1.-). Catalysed by acyl carrier protein: acpP (ACSFXJ_15875).
7-Carboxy-7-carbaguanine <=> 7-Cyano-7-carbaguanine. 2 ATP + Ammonia + 7-Carboxy-7-carbaguanine <=> 2 AMP + 2 Diphosphate + 7-Cyano-7-carbaguanine (R09978, EC 6.3.4.20). Catalysed by 7-cyano-7-deazaguanine synthase: queC (ACSFXJ_18895).
2-Dehydro-3-deoxy-D-arabino-heptonate 7-phosphate <=> 3-Dehydroquinate. 2-Dehydro-3-deoxy-D-arabino-heptonate 7-phosphate <=> 3-Dehydroquinate + Orthophosphate (R03083, EC 4.2.3.4). Catalysed by 3-dehydroquinate synthase: aroB (ACSFXJ_11185).
Acetyl phosphate <=> Acetyl-CoA. Acetyl-CoA + Orthophosphate <=> CoA + Acetyl phosphate (R00230, EC 2.3.1.8). Catalysed by putative phosphotransacetylase: pduL (ACSFXJ_15145).
Acetate <=> Acetyl-CoA. ATP + Acetate + CoA <=> AMP + Diphosphate + Acetyl-CoA (R00235, EC 6.2.1.1). Catalysed by acetyl-CoA synthetase: acsA (ACSFXJ_10060).
Orotate + 5-Phospho-alpha-D-ribose 1-diphosphate <=> Orotidine 5'-phosphate. Orotidine 5'-phosphate + Diphosphate <=> Orotate + 5-Phospho-alpha-D-ribose 1-diphosphate (R01870, EC 2.4.2.10). Catalysed by orotate phosphoribosyltransferase: pyrE (ACSFXJ_09765).
L-Threonine <=> 2-Oxobutanoate. L-Threonine <=> 2-Oxobutanoate + Ammonia (R00996, EC 4.3.1.19). Catalysed by threonine dehydratase: ilvA (ACSFXJ_04670).
3-[(1-Carboxyvinyl)oxy]benzoate <=> 6-Amino-6-deoxyfutalosine. S-Adenosyl-L-methionine + 3-[(1-Carboxyvinyl)oxy]benzoate + H2O <=> 6-Amino-6-deoxyfutalosine + L-Methionine + HCO3- (R10667, EC 2.5.1.120). Catalysed by aminodeoxyfutalosine synthase: mqnE (ACSFXJ_21020).
L-Tyrosine <=> 3-(4-Hydroxyphenyl)pyruvate. L-Tyrosine + 2-Oxoglutarate <=> 3-(4-Hydroxyphenyl)pyruvate + L-Glutamate (R00734, EC 2.6.1.9). Catalysed by histidinol-phosphate aminotransferase: hisC.
Iminoaspartate <=> Quinolinate. Quinolinate + 2 H2O + Orthophosphate <=> Iminoaspartate + Glycerone phosphate (R04292, EC 2.5.1.72). Catalysed by quinolinate synthase: nadA (ACSFXJ_00305).
L-Serine <=> Pyruvate. L-Serine <=> Pyruvate + Ammonia (R00220, EC 4.3.1.19). Catalysed by threonine dehydratase: ilvA.
N6-(1,2-Dicarboxyethyl)-AMP <=> AMP. N6-(1,2-Dicarboxyethyl)-AMP <=> Fumarate + AMP (R01083, EC 4.3.2.2). Catalysed by adenylosuccinate lyase: purB.
Xanthosine 5'-phosphate <=> GMP. ATP + Xanthosine 5'-phosphate + Ammonia <=> AMP + Diphosphate + GMP (R01230, EC 6.3.5.2). Catalysed by GMP synthase (glutamine-hydrolysing): guaA (ACSFXJ_03995).
Xanthosine 5'-phosphate <=> GMP. ATP + Xanthosine 5'-phosphate + L-Glutamine + H2O <=> AMP + Diphosphate + GMP + L-Glutamate (R01231, EC 6.3.5.2). Catalysed by GMP synthase (glutamine-hydrolysing): guaA.
UMP <=> UDP. ATP + UMP <=> ADP + UDP (R00158, EC 2.7.4.22). Catalysed by uridylate kinase: pyrH (ACSFXJ_15390).
(R)-2-Methylmalate <=> 2-Methylmaleate. (R)-2-Methylmalate <=> 2-Methylmaleate + H2O (R03896, EC 4.2.1.35). Catalysed by 3-isopropylmalate/(R)-2-methylmalate dehydratase small subunit: leuD (ACSFXJ_11535).
2-Methylmaleate <=> D-erythro-3-Methylmalate. 2-Methylmaleate + H2O <=> D-erythro-3-Methylmalate (R03898, EC 4.2.1.35). Catalysed by 3-isopropylmalate/(R)-2-methylmalate dehydratase small subunit: leuD.
D-erythro-3-Methylmalate <=> 2-Oxobutanoate. 2-Oxobutanoate + CO2 + NADH + H+ <=> D-erythro-3-Methylmalate + NAD+ (R00994, EC 1.1.1.85). Catalysed by 3-isopropylmalate dehydrogenase: leuB (ACSFXJ_18640).
UDP-alpha-D-galactose <=> UDP-glucose. UDP-glucose <=> UDP-alpha-D-galactose (R00291, EC 5.1.3.2). Catalysed by UDP-glucose 4-epimerase: galE (ACSFXJ_07500).
Phenylpyruvate <=> L-Phenylalanine. L-Phenylalanine + 2-Oxoglutarate <=> Phenylpyruvate + L-Glutamate (R00694, EC 2.6.1.9). Catalysed by histidinol-phosphate aminotransferase: hisC.
alpha-Isopropylmalate <=> 2-Isopropylmaleate + H2O (R03968, EC 4.2.1.33). Catalysed by 3-isopropylmalate/(R)-2-methylmalate dehydratase small subunit: leuD.
(2R,3S)-3-Isopropylmalate <=> 2-Isopropylmaleate + H2O (R04001, EC 4.2.1.33). Catalysed by 3-isopropylmalate/(R)-2-methylmalate dehydratase small subunit: leuD.
(2R,3S)-3-Isopropylmalate <=> (2S)-2-Isopropyl-3-oxosuccinate. (2R,3S)-3-Isopropylmalate + NAD+ <=> (2S)-2-Isopropyl-3-oxosuccinate + NADH + H+ (R04426, EC 1.1.1.85). Catalysed by 3-isopropylmalate dehydrogenase: leuB.
O-Acetyl-L-serine + Hydrogen sulfide <=> L-Cysteine. O-Acetyl-L-serine + Hydrogen sulfide <=> L-Cysteine + Acetate (R00897, EC 2.5.1.47). Catalysed by cysteine synthase: cysK (ACSFXJ_00330).
D-Ribose 5-phosphate + D-Glyceraldehyde 3-phosphate + L-Glutamine <=> Pyridoxal phosphate. D-Ribose 5-phosphate + D-Glyceraldehyde 3-phosphate + L-Glutamine <=> Pyridoxal phosphate + L-Glutamate + 3 H2O + Orthophosphate (R10089, EC 4.3.3.6). Catalysed by pyridoxal 5'-phosphate synthase pdxS subunit: pdxS (ACSFXJ_00430).
Malonyl-[acyl-carrier protein] + Hexadecanoyl-[acp] <=> 3-Oxostearoyl-[acp]. Hexadecanoyl-[acp] + Malonyl-[acyl-carrier protein] <=> 3-Oxostearoyl-[acp] + Acyl-carrier protein + CO2 (R07762, EC 2.3.1.179). Catalysed by 3-oxoacyl-[acyl-carrier-protein] synthase II: fabF.
Propanoyl-CoA <=> Propanoyl phosphate. Propanoyl-CoA + Orthophosphate <=> Propanoyl phosphate + CoA (R00921, EC 2.3.1.8). Catalysed by putative phosphotransacetylase: pduL.
L-Glutamate <=> L-Glutamine. L-Glutamine + H2O <=> L-Glutamate + Ammonia (R00256, EC 6.3.5.5). Catalysed by carbamoyl-phosphate synthase large subunit: carB; carbamoyl-phosphate synthase small subunit: carA.
Acetate <=> Acetyl adenylate. ATP + Acetate <=> Diphosphate + Acetyl adenylate (R00316, EC 6.2.1.1). Catalysed by acetyl-CoA synthetase: acsA.
Acetyl adenylate <=> Acetyl-CoA. Acetyl adenylate + CoA <=> AMP + Acetyl-CoA (R00236, EC 6.2.1.1). Catalysed by acetyl-CoA synthetase: acsA.
Phosphoenolpyruvate <=> Pyruvate. Nucleoside triphosphate + Pyruvate <=> NDP + Phosphoenolpyruvate (R02320, EC 2.7.1.40). Catalysed by pyruvate kinase: pyk.
Itaconate <=> Itaconyl-CoA. ATP + Itaconate + CoA <=> ADP + Orthophosphate + Itaconyl-CoA (R02404, EC 6.2.1.5). Catalysed by succinyl-CoA synthetase alpha subunit: sucD; succinyl-CoA synthetase beta subunit: sucC.
GDP <=> GTP. GTP + Pyruvate <=> GDP + Phosphoenolpyruvate (R00430, EC 2.7.1.40). Catalysed by pyruvate kinase: pyk.
Guanine <=> GMP. GMP + Diphosphate <=> Guanine + 5-Phospho-alpha-D-ribose 1-diphosphate (R01229, EC 2.4.2.8). Catalysed by hypoxanthine phosphoribosyltransferase: hpt (ACSFXJ_00295).
Xanthine <=> Xanthosine 5'-phosphate. Xanthosine 5'-phosphate + Diphosphate <=> Xanthine + 5-Phospho-alpha-D-ribose 1-diphosphate (R02142, EC 2.4.2.8). Catalysed by hypoxanthine phosphoribosyltransferase: hpt.
Tetrahydrofolate <=> 10-Formyltetrahydrofolate. 10-Formyltetrahydrofolate + H2O <=> Formate + Tetrahydrofolate (R00944, EC 3.5.1.10). Catalysed by formyltetrahydrofolate deformylase: purU (ACSFXJ_19275).
dATP <=> dADP. dATP + Pyruvate <=> dADP + Phosphoenolpyruvate (R01138, EC 2.7.1.40). Catalysed by pyruvate kinase: pyk.
IMP <=> Hypoxanthine. IMP + Diphosphate <=> Hypoxanthine + 5-Phospho-alpha-D-ribose 1-diphosphate (R01132, EC 2.4.2.8). Catalysed by hypoxanthine phosphoribosyltransferase: hpt.
alpha-D-Glucose 6-phosphate <=> alpha-D-Glucose. Protein N(pi)-phospho-L-histidine + D-Glucose <=> Protein histidine + alpha-D-Glucose 6-phosphate (R02738, EC 2.7.1.199). Catalysed by glucose PTS system EIICBA or EIICB component: ptsG (ACSFXJ_07530).
CMP <=> Cytidine. ATP + Cytidine <=> ADP + CMP (R00513, EC 2.7.1.48). Catalysed by uridine kinase: udk (ACSFXJ_02075).
CMP <=> Cytidine. UTP + Cytidine <=> UDP + CMP (R00516). Catalysed by uridine kinase: udk.
CMP <=> Cytidine. GTP + Cytidine <=> GDP + CMP (R00517, EC 2.7.1.48). Catalysed by uridine kinase: udk.
CMP <=> Cytidine. dATP + Cytidine <=> dADP + CMP (R01548). Catalysed by uridine kinase: udk.
CMP <=> Cytidine. dGTP + Cytidine <=> dGDP + CMP (R02091). Catalysed by uridine kinase: udk.
CMP <=> Cytidine. dCTP + Cytidine <=> dCDP + CMP (R02371). Catalysed by uridine kinase: udk.
CMP <=> Cytidine. dUTP + Cytidine <=> dUDP + CMP (R02372). Catalysed by uridine kinase: udk.
UMP <=> Uracil. UMP + Diphosphate <=> Uracil + 5-Phospho-alpha-D-ribose 1-diphosphate (R00966, EC 2.4.2.9). Catalysed by uracil phosphoribosyltransferase: upp (ACSFXJ_23730).
UMP <=> Uridine. UTP + Uridine <=> UDP + UMP (R00967). Catalysed by uridine kinase: udk.
UMP <=> Uridine. GTP + Uridine <=> GDP + UMP (R00968, EC 2.7.1.48). Catalysed by uridine kinase: udk.
UMP <=> Uridine. ITP + Uridine <=> IDP + UMP (R00970). Catalysed by uridine kinase: udk.
UMP <=> Uridine. dGTP + Uridine <=> dGDP + UMP (R01880). Catalysed by uridine kinase: udk.
UMP <=> Uridine. dTTP + Uridine <=> dTDP + UMP (R02097). Catalysed by uridine kinase: udk.
UMP <=> Uridine. dCTP + Uridine <=> dCDP + UMP (R02327). Catalysed by uridine kinase: udk.
UMP <=> Uridine. dUTP + Uridine <=> dUDP + UMP (R02332). Catalysed by uridine kinase: udk.
Links Menaquinol and Menaquinone. 2 Menaquinol + Oxygen + n H+ <=> 2 Menaquinone + 2 H2O + n H+ (R09492, EC 7.1.1.5). Catalysed by cytochrome aa3-600 menaquinol oxidase subunit III: qoxC (ACSFXJ_02735).
L-Arabinose <=> L-Ribulose (R01761, EC 5.3.1.4). Catalysed by L-arabinose isomerase: araA (ACSFXJ_25385).
3-Hydroxyanthranilate <=> Cinnavalininate. 2 3-Hydroxyanthranilate + 4 Oxygen <=> Cinnavalininate + 2 Superoxide + 2 Hydrogen peroxide + 2 H+ (R02670, EC 1.11.1.6). Catalysed by catalase: katA (ACSFXJ_18985).
dGDP <=> dGTP. dGTP + Pyruvate <=> dGDP + Phosphoenolpyruvate (R01858, EC 2.7.1.40). Catalysed by pyruvate kinase: pyk.
O-Phospho-L-serine <=> L-Cysteine. O-Phospho-L-serine + Hydrogen sulfide <=> L-Cysteine + Orthophosphate (R07274, EC 2.5.1.47). Catalysed by cysteine synthase: cysK.
Urea <=> HCO3-. Urea + 2 H2O <=> HCO3- + 2 Ammonia (R13420, EC 3.5.1.5). Catalysed by urease subunit alpha: ureC (ACSFXJ_03555).
Propanoate <=> Propanoyl-CoA. ATP + Propanoate + CoA <=> AMP + Diphosphate + Propanoyl-CoA (R00925, EC 6.2.1.1). Catalysed by acetyl-CoA synthetase: acsA.
D-Galactose <=> D-Tagatose (R13545, EC 5.3.1.4). Catalysed by L-arabinose isomerase: araA.
Carbamate <=> Carbamoyl phosphate. ATP + Carbamate <=> ADP + Carbamoyl phosphate (R01395, EC 6.3.5.5). Catalysed by carbamoyl-phosphate synthase large subunit: carB; carbamoyl-phosphate synthase small subunit: carA.
Glutaminyl-tRNA <=> L-Glutamyl-tRNA(Gln). Glutaminyl-tRNA + L-Glutamate + Orthophosphate + ADP <=> L-Glutamyl-tRNA(Gln) + L-Glutamine + ATP + H2O (R03905, EC 6.3.5.7). Catalysed by aspartyl-tRNA(Asn)/glutamyl-tRNA(Gln) amidotransferase subunit B: gatB (ACSFXJ_21670).
L-Glutamyl-tRNA(Gln) <=> L-Glutamate. ATP + L-Glutamate + tRNA(Gln) <=> AMP + Diphosphate + L-Glutamyl-tRNA(Gln) (R03651, EC 6.1.1.24). Catalysed by nondiscriminating glutamyl-tRNA synthetase: gltX.
Acyl-[acyl-carrier protein] + Malonyl-[acyl-carrier protein] <=> 3-Oxoacyl-[acyl-carrier protein] + CO2 + Acyl-carrier protein (R02768, EC 2.3.1.179). Catalysed by 3-oxoacyl-[acyl-carrier-protein] synthase II: fabF.

Other genes on the map:
atpA (ACSFXJ_23690): F-type H+/Na+-transporting ATPase subunit alpha [K02111; EC 7.1.2.2, 7.2.2.1]
atpD (ACSFXJ_23680): F-type H+/Na+-transporting ATPase subunit beta [K02112; EC 7.1.2.2, 7.2.2.1]
qcrB (ACSFXJ_11285): quinol---cytochrome c reductase cytochrome b subunit, bacillus type [K03887; EC 7.1.1.8]

The pathway described above: Metabolic pathways - Paenibacillus salivarius
KEGG pathway pady01100
Class: Pathway map

Modules complete in this genome:
De novo purine biosynthesis, PRPP + glutamine => IMP (M00048)
Cytochrome aa3-600 menaquinol oxidase (M00416)
Isoleucine biosynthesis, threonine => 2-oxobutanoate => isoleucine (M00570)
UDP-GlcNAc biosynthesis, prokaryotes, Fru-6P => UDP-GlcNAc (M00909)
UDP-MurNAc biosynthesis, Fru-6P => UDP-MurNAc (M00995)
PreQ1 biosynthesis, GTP => 7-Aminomethyl-7-deazaguanine (M00988)
